Lactobacillus reuteri strain 609l (Tjmoutinho/Lactobacillus): genome-scale metabolic model of Limosilactobacillus reuteri
File 1598.317.xml in the GitHub repository Tjmoutinho/Lactobacillus.

The model has 1038 reactions, 1099 metabolites and 489 genes. Metabolites by compartment: cytosol 1003, extracellular 96.
The model file names no subsystems; reactions are grouped by the subsystem or pathway that their identifiers have in BiGG, VMH, KEGG or MetaCyc, so a group may be only a fragment of its pathway.

Subsystems (reactions, genes):
- Reactions with no subsystem: 269, 202
- Transport: 104, 67
- Exchange and demand reactions: 97, 0
- Purine metabolism: 58, 46
- Pyrimidine metabolism: 48, 37
- Glycolysis / Gluconeogenesis: 19, 30
- Arginine and proline metabolism: 18, 14
- Fatty acid biosynthesis: 17, 2
- Galactose metabolism: 15, 10
- Porphyrin and chlorophyll metabolism: 15, 3
- Pentose phosphate pathway: 15, 21
- Fatty acid elongation: 13, 2
- Ubiquinone and other terpenoid-quinone biosynthesis: 13, 9
- Amino sugar and nucleotide sugar metabolism: 12, 15
- Pantothenate and CoA biosynthesis: 11, 7
- One carbon pool by folate: 11, 10
- Nicotinate and nicotinamide metabolism: 11, 8
- Folate biosynthesis: 10, 7
- Alanine, aspartate and glutamate metabolism: 10, 11
- Pentose and glucuronate interconversions: 10, 14
- Glycine, serine and threonine metabolism: 10, 14
- Cysteine and methionine metabolism: 9, 12
- Glycerophospholipid metabolism: 9, 6
- Terpenoid backbone biosynthesis: 9, 8
- Propanoate metabolism: 8, 10
- Riboflavin metabolism: 8, 5
- Thiamine metabolism: 8, 8
- Peptidoglycan biosynthesis: 7, 4
- Streptomycin biosynthesis: 7, 10
- Lysine biosynthesis: 7, 4
- Fructose and mannose metabolism: 7, 7
- Pyruvate metabolism: 7, 13
- Naphthalene degradation: 7, 5
- Starch and sucrose metabolism: 6, 5
- Primary bile acid biosynthesis: 6, 3
- Anthocyanin biosynthesis: 6, 1
- Valine, leucine and isoleucine degradation: 6, 3
- Glutathione metabolism: 4, 5
- Glycerolipid metabolism: 4, 7
- Atrazine degradation: 4, 3
- Geraniol degradation: 4, 2
- Retinol metabolism: 4, 5
- Histidine metabolism: 4, 4
- Methane metabolism: 3, 4
- Phenylalanine metabolism: 3, 3
- alpha-Linolenic acid metabolism: 3, 1
- Fatty Acid Degradation: 3, 6
- Butanoate metabolism: 3, 2
- Drug metabolism - cytochrome P450: 3, 4
- Glyoxylate and dicarboxylate metabolism: 3, 4
- Tryptophan metabolism: 3, 2
- D-Glutamine and D-glutamate metabolism: 3, 3
- Sphingolipid metabolism: 2, 2
- Benzoate degradation: 2, 2
- Limonene and pinene degradation: 2, 1
- Vitamin B6 metabolism: 2, 1
- Ascorbate and aldarate metabolism: 2, 2
- Taurine and hypotaurine metabolism: 2, 2
- Inositol phosphate metabolism: 2, 1
- Steroid biosynthesis: 2, 1
- Carbon fixation in photosynthetic organisms: 2, 2
- Ether lipid metabolism: 2, 1
- superpathway of chorismate metabolism: 2, 1
- Polycyclic aromatic hydrocarbon degradation: 2, 1
- Lysine degradation: 2, 2
- Chloroalkane and chloroalkene degradation: 2, 4
- beta-Alanine metabolism: 2, 2
- D-Alanine metabolism: 2, 3
- Carotenoid biosynthesis: 2, 2
- Glycosphingolipid biosynthesis - ganglio series: 2, 3
- Zeatin biosynthesis: 2, 1
- Drug metabolism - other enzymes: 2, 4
- S-adenosyl-L-methionine cycle I: 1, 1
- (aminomethyl)phosphonate degradation: 1, 1
- Phosphonate and phosphinate metabolism: 1, 1
- pyruvate fermentation to opines: 1, 1
- L-proline biosynthesis II (from arginine): 1, 1
- fructan biosynthesis: 1, 1
- glycerol degradation I: 1, 1
- citrate lyase activation: 1, 1
- Clavulanic acid biosynthesis: 1, 2
- Aminobenzoate degradation: 1, 1
- acetyl-CoA fermentation to butanoate II: 1, 1
- Synthesis and degradation of ketone bodies: 1, 1
- 1,3-propanediol biosynthesis (engineered): 1, 1
- Lipoic acid metabolism: 1, 1
- succinoglycan biosynthesis: 1, 1
- Phenylalanine, tyrosine and tryptophan biosynthesis: 1, 1
- Flavone and flavonol biosynthesis: 1, 1
- rubber biosynthesis: 1, 1
- Nitrogen metabolism: 1, 1
- sophoraflavanone G biosynthesis: 1, 1
- heterolactic fermentation: 1, 1
- ATP biosynthesis: 1, 4
- Citrate cycle (TCA cycle): 1, 1
- Lipopolysaccharide biosynthesis: 1, 1
- superpathway of methylglyoxal degradation: 1, 4
- aerobic respiration I (cytochrome c): 1, 1
- dibenzothiophene desulfurization: 1, 1
- lactose degradation II: 1, 2
- Toluene degradation: 1, 1
- Cyanoamino acid metabolism: 1, 1
- Metabolism of xenobiotics by cytochrome P450: 1, 4
- L-lysine biosynthesis V: 1, 1
- Sesquiterpenoid and triterpenoid biosynthesis: 1, 1
- Styrene degradation: 1, 1
- C5-Branched dibasic acid metabolism: 1, 1
- Tyrosine metabolism: 1, 4
- sedoheptulose bisphosphate bypass: 1, 2
- pentose phosphate pathway (oxidative branch) I: 1, 1
- 2'-deoxymugineic acid phytosiderophore biosynthesis: 1, 1
- superpathway of pentose and pentitol degradation: 1, 1
- L-isoleucine degradation I: 1, 0
- poly(ribitol phosphate) wall teichoic acid biosynthesis I (B. subtilis): 1, 0
- enterobacterial common antigen biosynthesis: 1, 0
- L-leucine degradation I: 1, 0

Biomass reaction GramPositiveBiomass auto biomass: 41.2914 ATP + 0.00793966 NAD + 0.00793966 NADP + 0.00793966 CoA + 0.00793966 FAD + 0.00793966 Pyridoxal phosphate + 0.00793966 S-Adenosyl-L-methionine + 0.261005 L-Glutamate + 0.00793966 Heme + 0.00793966 Mn2+ + 0.409331 Glycine + 0.00793966 Zn2+ + 0.267561 L-Alanine + 0.0424026 GTP + 0.323695 L-Lysine + 0.148326 L-Aspartate + 0.00793966 GSH + 0.00793966 Sulfate + 0.193398 L-Arginine + 0.0261242 CTP + 0.261005 L-Glutamine + 0.216753 L-Serine + 0.00793966 TPP + 0.00793966 Cu2+ + 0.113498 L-Methionine + 0.0282247 UTP + 0.00793966 Ca2+ + 0.0544956 L-Tryptophan + 0.176189 L-Phenylalanine + 41.257 H+ + 0.11104 L-Tyrosine + 0.056954 L-Cysteine + 0.00793966 Tetrahydrofolate + 0.00793966 Cl- + 0.34746 L-Leucine + 0.0164753 dATP + 0.00793966 Putrescine + 0.0819482 L-Histidine + 0.161028 L-Proline + 0.148326 L-Asparagine + 0.00793966 Co2+ + 0.307716 L-Valine + 0.186842 L-Threonine + 0.00793966 Calomide + 0.00793966 10-Formyltetrahydrofolate + 0.00793966 K+ + 0.00793966 Riboflavin + 0.0104012 dGTP + 0.00793966 Mg + 0.00793966 Spermidine + 0.270429 L-Isoleucine + 0.00793966 5-Methyltetrahydrofolate + 0.0104012 dCTP + 0.0164753 TTP + 0.00793966 Siroheme + 0.00180606 Bactoprenyl diphosphate + 0.00793966 Fe2+ + 0.00793966 fe3 + 0.00180606 tcam + 0.00793966 ACP + 0.00793966 2-Demethylmenaquinone 8 + 0.00793966 Menaquinone 8 + 0.00858713 phosphatidylethanolamine dioctadecanoyl + 0.00858713 Phosphatidylglycerol dioctadecanoyl + 0.00793966 Ubiquinone-8 + 0.00180606 Peptidoglycan polymer (n subunits) + 0.00180606 glycerol teichoic acid (n=45), linked, unsubstituted + 0.00180606 glycerol teichoic acid (n=45), linked, D-ala substituted + 0.00180606 glycerol teichoic acid (n=45), linked, glucose substituted + 0.00858713 Diisoheptadecanoylphosphatidylethanolamine + 0.00858713 Dianteisoheptadecanoylphosphatidylethanolamine + 0.00858713 Diisoheptadecanoylphosphatidylglycerol + 0.00858713 Dianteisoheptadecanoylphosphatidylglycerol + 0.00180606 Stearoyllipoteichoic acid (n=24), linked, unsubstituted + 0.00180606 Isoheptadecanoyllipoteichoic acid (n=24), linked, unsubstituted + 0.00180606 Anteisoheptadecanoyllipoteichoic acid (n=24), linked, unsubstituted + 0.00180606 Stearoyllipoteichoic acid (n=24), linked, glucose substituted + 0.00180606 Isoheptadecanoyllipoteichoic acid (n=24), linked, glucose substituted + 0.00180606 Anteisoheptadecanoyllipoteichoic acid (n=24), linked, glucose substituted + 0.00180606 Stearoyllipoteichoic acid (n=24), linked, N-acetyl-D-glucosamine + 0.00180606 Isoheptadecanoyllipoteichoic acid (n=24), linked, N-acetyl-D-glucosamine + 0.00180606 Anteisoheptadecanoyllipoteichoic acid (n=24), linked, N-acetyl-D-glucosamine + 0.00180606 Stearoyllipoteichoic acid (n=24), linked, D-alanine substituted + 0.00180606 Isoheptadecanoyllipoteichoic acid (n=24), linked, D-alanine substituted + 0.00180606 Anteisoheptadecanoyllipoteichoic acid (n=24), linked, D-alanine substituted + 0.00858713 Stearoylcardiolipin (B. subtilis) + 0.00858713 Isoheptadecanoylcardiolipin (B. subtilis) + 0.00858713 Anteisoheptadecanoylcardiolipin (B. subtilis) + Protein biosynthesis + DNA replication + RNA transcription => 45.354 H2O + 41.257 ADP + 41.2491 Phosphate + 0.184899 PPi + 0.00793966 Dimethylbenzimidazole + 0.00793966 Cobinamide + Biomass + 0.00793966 apo-ACP + 0.00722423 Peptidoglycan polymer (n-1 subunits)